S70_minglc_871_04-11-2021 (andreas-wagner-uzh/community-assembly-2022): Citrate cycle (TCA cycle)
Organism: an organism or community that the file does not name
3 reactions.
The model file names no subsystems; reactions are grouped by the subsystem or pathway that their identifiers have in BiGG, VMH, KEGG or MetaCyc, so a group may be only a fragment of its pathway.

1. Oxalosuccinate:NADP+ oxidoreductase (decarboxylating)
   Oxalosuccinate <=> CO2 + 2-Oxoglutarate  (cytosol)

2. Isocitrate:NAD+ oxidoreductase (decarboxylating)
   NAD + icit <=> NADH + CO2 + 2-Oxoglutarate + H+  (cytosol)

3. Succinate:CoA ligase (GDP-forming)
   CoA + Succinate + ITP <=> Phosphate + Succinyl-CoA + IDP  (cytosol)